Phenylalanine metabolism in Escherichia coli 96 0427
Subsystem of AGORA2 Escherichia coli 96 0427, a genome-scale metabolic model of Escherichia coli 96 0427, version 2.01. It holds 33 reactions and 36 genes.

- 3-hydroxycinnamic acid + H+ + NADH + O2 => 2,3-dihydroxicinnamic acid + H2O + NAD+ in the cytosol. 3-hydroxycinnamate hydroxylase (EC 1.14.13.-), encoded by BB96_RS22420.
- 2,3-dihydroxicinnamic acid + O2 => H+ + 2-hydroxy-6-ketononatrienedioate in the cytosol. 2,3-dihydroxycinnamate 1,2-dioxygenase (EC 1.13.11.16), encoded by BB96_RS22415.
- H2O + 2-hydroxy-6-ketononatrienedioate => Fumarate + H+ + 2-Oxopent-4-enoate in the cytosol. 2-hydroxy-6-ketononotrienedioate hydrolase (EC 3.7.1.14), encoded by BB96_RS22410.
- H2O + 2-Oxopent-4-enoate => 4-Hydroxy-2-oxopentanoate in the cytosol. 2-oxopent-4-enoate hydratase (EC 4.2.1.80), encoded by BB96_RS22405 or WP_000160723.1.
- 4-Hydroxy-2-oxopentanoate => Acetaldehyde + Pyruvate in the cytosol. 4-hydroxy-2-oxopentanoate aldolase (EC 4.1.3.39), encoded by (BB96_RS22395 or WP_001013510.1) or (BB96_RS22395 or WP_001013510.1).
- 3-(3-hydroxy-phenyl)propionate + H+ + NADH + O2 => 3-(2,3-Dihydroxyphenyl)propanoate + H2O + NAD+ in the cytosol. 3-(3-hydroxy-phenyl)propionate hydroxylase (EC 1.14.13.-), encoded by BB96_RS22420.
- 3-(2,3-Dihydroxyphenyl)propanoate + O2 => H+ + 2-Hydroxy-6-oxonona-2,4-diene-1,9-dioate in the cytosol. 2,3-dihydroxypheylpropionate 1,2-dioxygenase (EC 1.13.11.16), encoded by BB96_RS22415.
- H2O + 2-Hydroxy-6-oxonona-2,4-diene-1,9-dioate => H+ + 2-Oxopent-4-enoate + Succinate in the cytosol. 2-hydroxy-6-ketonona-2,4-dienedioic acid hydrolase (EC 3.7.1.-), encoded by BB96_RS22410.
- D-Erythrose 4-phosphate + H2O + Phosphoenolpyruvate => 2-Dehydro-3-deoxy-D-arabino-heptonate 7-phosphate + phosphate in the cytosol. 3-deoxy-D-arabino-heptulosonate 7-phosphate synthetase (EC 4.1.2.15), encoded by unknown genes and (BB96_RS13760 or BB96_RS20530 or BB96_RS08925).
- 2-Dehydro-3-deoxy-D-arabino-heptonate 7-phosphate => 3-Dehydroquinate + phosphate in the cytosol. 3-dehydroquinate synthase (EC 4.2.3.4), encoded by BB96_RS05330 or WP_000439863.1.
- 3-Dehydroquinate => 3-Dehydroshikimate + H2O in the cytosol. 3-dehydroquinate dehydratase, irreversible (EC 4.2.1.10), encoded by BB96_RS13820.
- 3-Dehydroshikimate + H+ + NADPH <=> NADP+ + Shikimate in the cytosol. shikimate dehydrogenase (EC 1.1.1.25), encoded by BB96_RS05745 or BB96_RS13825 or WP_000451254.1 or WP_000383479.1.
- NAD+ + Shikimate <=> 3-Dehydroshikimate + H+ + NADH in the cytosol. shikimate:NAD+ 3-oxidoreductase, encoded by WP_000383479.1.
- ATP + Shikimate => ADP + H+ + Shikimate 5-phosphate in the cytosol. shikimate kinase (EC 2.7.1.71), encoded by 1005411.3.4172_1.peg.
- Phosphoenolpyruvate + Shikimate 5-phosphate <=> 5-O-(1-Carboxyvinyl)-3-phosphoshikimate + phosphate in the cytosol. 3-phosphoshikimate 1-carboxyvinyltransferase (EC 2.5.1.19), encoded by 1005411.3.1099_6.peg.
- 5-O-(1-Carboxyvinyl)-3-phosphoshikimate => chorismate + phosphate in the cytosol. chorismate synthase (EC 4.2.3.5), encoded by 1005411.3.3059.peg.
- chorismate => Prephenate in the cytosol. chorismate mutase (EC 5.4.99.5), encoded by 1005411.3.3379_10_13.peg or 1005411.3.3380_10_23.peg.
- L-Arogenate + 2-Oxoglutarate <=> L-glutamate + Prephenate in the cytosol. L-arogenate aminotransferase, encoded by WP_001303670.1 or BB96_RS06690.
- 2-Oxoglutarate + L-phenylalanine <=> L-glutamate + keto-phenylpyruvate in the cytosol. Phenylalanine Transaminase (EC 2.6.1.1, 2.6.1.42, 2.6.1.5, 2.6.1.57, 2.6.1.58, 2.6.1.9), encoded by 1005411.3.1119_16_21.peg or 1005411.3.1119_16_21.peg or 1005411.3.2707_20.peg or 1005411.3.4955_16.peg.
- L-Arogenate + Oxaloacetate <=> L-aspartate + Prephenate in the cytosol. L-arogenate:2-oxoglutarate aminotransferase (EC 2.6.1.57), encoded by 1005411.3.1119_16_21.peg or 1005411.3.1119_16_21.peg or 1005411.3.2707_20.peg or 1005411.3.4955_16.peg.
- H+ + Prephenate => CO2 + H2O + keto-phenylpyruvate in the cytosol. prephenate dehydratase (EC 4.2.1.51), encoded by 1005411.3.3379_10_13.peg.
- NADP+ + Quinate <=> 3-Dehydroquinate + H+ + NADPH in the cytosol. L-quinate:NADP+ 3-oxidoreductase, encoded by WP_000383479.1.
- NAD+ + Quinate <=> 3-Dehydroquinate + H+ + NADH in the cytosol. Quinate:NAD+ 5-oxidoreductase, encoded by WP_000383479.1.
- H+ + Melilotate + NADH + O2 => 3-(2,3-Dihydroxyphenyl)propanoate + H2O + NAD+ in the cytosol. Melilotate 3-monooxygenase (EC 1.14.13.4), encoded by BB96_RS22420.
- ATP + CoA + phenylacetate => AMP + phenylacetyl-CoA(4-) + Diphosphate in the cytosol. Phenylacetate Coenzyme A Ligase (EC 6.2.1.30), no gene assigned.
- H2O + O2 + phenylacetyl-CoA(4-) => cis-dihydrodiol derivative of phenylacetyl-CoA in the cytosol. predicted multicomponent oxygenase/reductase subunit for phenylacetic acid degradation (EC 1.14.13.149), no gene assigned.
- CoA + cis-dihydrodiol derivative of phenylacetyl-CoA + H2O => Acetyl-CoA + 3-hydroxyadipyl-CoA in the cytosol. Beta-ketoadipyl-CoA thiolase (EC 2.3.1.16), no gene assigned.
- H+ + L-phenylalanine => CO2 + 2-phenylethanamine in the cytosol. L-Phenylalanine Carboxy-Lyase (EC 4.1.1.28, 4.1.1.53), encoded by BB96_RS02195 or WP_001005582.1.
- H+ + NADH + O2 + Phenylpropanoate => cis-3-(3-carboxyethyl)-3,5-cyclohexadiene-1,2-diol + NAD+ in the cytosol. Phenylpropanoate Dioxygenase (EC 1.14.12.19), encoded by BB96_RS09200 or BB96_RS09195 or (BB96_RS09185 and BB96_RS0127260).
- cis-3-(3-carboxyethyl)-3,5-cyclohexadiene-1,2-diol + NAD+ => 3-(2,3-Dihydroxyphenyl)propanoate + H+ + NADH in the cytosol. 2,3-dihydroxyphenylpropionate dehydrogenase (EC 1.3.1.87), encoded by BB96_RS09190.
- L-phenylalanine <=> trans-Cinnamate + Ammonium in the cytosol. L-Phenylalanine ammonia-lyase, encoded by WP_001301840.1 or BB96_RS29330.
- trans-Cinnamate + H+ + NADH + O2 => cis-3-(3-carboxyethenyl)-3,5-cyclohexadiene-1,2-diol + NAD+ in the cytosol. Cinnamate dioxygenase (EC 1.14.12.19, 1.14.12.-), encoded by BB96_RS09200 or BB96_RS09195.
- cis-3-(3-carboxyethenyl)-3,5-cyclohexadiene-1,2-diol + NAD+ => 2,3-dihydroxicinnamic acid + H+ + NADH in the cytosol. 2,3-dihydroxycinnamate dehydrogenase (EC 1.3.1.87), encoded by BB96_RS09190.

Genes: BB96_RS22420, 1005411.3.3379_10_13.peg, 1005411.3.3380_10_23.peg, 1005411.3.3059.peg, BB96_RS09200, BB96_RS09195, BB96_RS13760, BB96_RS20530, BB96_RS08925, BB96_RS09190, BB96_RS22415, BB96_RS05330, WP_000439863.1, BB96_RS13820, BB96_RS22410, BB96_RS22395, WP_001013510.1, WP_001303670.1, BB96_RS06690, 1005411.3.1119_16_21.peg, 1005411.3.2707_20.peg, 1005411.3.4955_16.peg, BB96_RS22405, WP_000160723.1, BB96_RS02195, WP_001005582.1, BB96_RS09185, BB96_RS0127260, 1005411.3.1099_6.peg, WP_001301840.1, BB96_RS29330, WP_000383479.1, BB96_RS05745, BB96_RS13825, WP_000451254.1, 1005411.3.4172_1.peg